A KEGG organism pathway
Organism: Wallemia mellicola (Eukaryotes > Fungi > Basidiomycetes > Wallemiomycetes)
The steps and any description are KEGG's general ones. This genome's genes are matched to them by orthology.
Only part of this genome's gene assignments is listed here. (part 6 of 7)

## Further reactions
- UMP <=> Uridine. ITP + Uridine <=> IDP + UMP (R00970). Catalysed by uridine kinase: WALSEDRAFT_59033.
- UMP <=> Uridine. dGTP + Uridine <=> dGDP + UMP (R01880). Catalysed by uridine kinase: WALSEDRAFT_59033.
- UMP <=> Uridine. dTTP + Uridine <=> dTDP + UMP (R02097). Catalysed by uridine kinase: WALSEDRAFT_59033.
- UMP <=> Uridine. dCTP + Uridine <=> dCDP + UMP (R02327). Catalysed by uridine kinase: WALSEDRAFT_59033.
- UMP <=> Uridine. dUTP + Uridine <=> dUDP + UMP (R02332). Catalysed by uridine kinase: WALSEDRAFT_59033.
- Riboflavin <=> FMN. FMN + H2O <=> Riboflavin + Orthophosphate (R00548, EC 3.1.3.2). Catalysed by low molecular weight phosphotyrosine protein phosphatase: WALSEDRAFT_34667.
- Thiamin diphosphate <=> Thiamin triphosphate. Thiamin diphosphate + ADP <=> Thiamin triphosphate + AMP (R11319, EC 2.7.4.3). Catalysed by adenylate kinase: WALSEDRAFT_31703.
- 1-Phosphatidyl-D-myo-inositol <=> Inositol 1-phosphate. 1-Phosphatidyl-D-myo-inositol + H2O <=> Inositol 1-phosphate + 1,2-Diacyl-sn-glycerol (R03332, EC 3.1.4.11). Catalysed by phosphatidylinositol phospholipase C, delta: WALSEDRAFT_69643.
- myo-Inositol <=> 2,4,6/3,5-Pentahydroxycyclohexanone. myo-Inositol + NAD+ <=> 2,4,6/3,5-Pentahydroxycyclohexanone + NADH + H+ (R01183, EC 1.1.1.18). Catalysed by myo-inositol 2-dehydrogenase / D-chiro-inositol 1-dehydrogenase: WALSEDRAFT_44096, WALSEDRAFT_59406.
- myo-Inositol + CDP-diacylglycerol <=> 1-Phosphatidyl-D-myo-inositol. CDP-diacylglycerol + myo-Inositol <=> CMP + 1-Phosphatidyl-D-myo-inositol (R01802, EC 2.7.8.11). Catalysed by CDP-diacylglycerol--inositol 3-phosphatidyltransferase: WALSEDRAFT_43896.
- 1-Phosphatidyl-D-myo-inositol <=> 1-Phosphatidyl-1D-myo-inositol 3-phosphate. ATP + 1-Phosphatidyl-D-myo-inositol <=> ADP + 1-Phosphatidyl-1D-myo-inositol 3-phosphate (R03362, EC 2.7.1.137). Catalysed by phosphatidylinositol 3-kinase: Vps34p (WALSEDRAFT_56006).
- 1-Phosphatidyl-D-myo-inositol <=> 1-Phosphatidyl-1D-myo-inositol 3-phosphate. 1-Phosphatidyl-1D-myo-inositol 3-phosphate + H2O <=> 1-Phosphatidyl-D-myo-inositol + Orthophosphate (R03363, EC 3.1.3.67). Catalysed by phosphatidylinositol-3,4,5-trisphosphate 3-phosphatase and dual-specificity protein phosphatase PTEN: WALSEDRAFT_56493.
- 1-Phosphatidyl-1D-myo-inositol 4-phosphate <=> 1-Phosphatidyl-D-myo-inositol 4,5-bisphosphate. 1-Phosphatidyl-D-myo-inositol 4,5-bisphosphate + H2O <=> 1-Phosphatidyl-1D-myo-inositol 4-phosphate + Orthophosphate (R04404, EC 3.1.3.36). Catalysed by synaptojanin: WALSEDRAFT_17421.
- Menaquinone <=> Menaquinol. Menaquinone + H+ + NADH <=> Menaquinol + NAD+ (R02964, EC 1.6.5.2). Catalysed by NAD(P)H dehydrogenase (quinone): WALSEDRAFT_31509.
- 2-Polyprenyl-6-methoxyphenol <=> 2-Polyprenyl-6-methoxy-1,4-benzoquinone. 2-Polyprenyl-6-methoxyphenol + Oxygen <=> 2-Polyprenyl-6-methoxy-1,4-benzoquinone + H2O (R08773, EC 1.14.13.-). Catalysed by 4-hydroxy-3-polyprenylbenzoate 5-hydroxylase / 2-methoxy-6-polyprenylphenol 4-hydroxylase: WALSEDRAFT_66740.
- 2-Polyprenyl-6-methoxy-1,4-benzoquinone <=> 2-Polyprenyl-3-methyl-6-methoxy-1,4-benzoquinone. 2-Polyprenyl-6-methoxy-1,4-benzoquinone + S-Adenosyl-L-methionine <=> 2-Polyprenyl-3-methyl-6-methoxy-1,4-benzoquinone + S-Adenosyl-L-homocysteine (R08774). Catalysed by 2-methoxy-6-polyprenyl-1,4-benzoquinol methylase: WALSEDRAFT_54045.
- 2-Polyprenyl-3-methyl-6-methoxy-1,4-benzoquinone <=> 2-Polyprenyl-3-methyl-5-hydroxy-6-methoxy-1,4-benzoquinone. 2-Polyprenyl-3-methyl-6-methoxy-1,4-benzoquinone + Reduced acceptor + Oxygen <=> 2-Polyprenyl-3-methyl-5-hydroxy-6-methoxy-1,4-benzoquinone + Acceptor + H2O (R08775, EC 1.14.13.-). Catalysed by 3-demethoxyubiquinol 3-hydroxylase: WALSEDRAFT_12608.
- L-Homocysteine <=> L-Methionine. S-Methyl-L-methionine + L-Homocysteine <=> 2 L-Methionine (R11063, EC 2.1.1.10). Catalysed by homocysteine S-methyltransferase: WALSEDRAFT_59436.
- Sucrose <=> D-Glucose + D-Fructose. Sucrose + H2O <=> D-Fructose + D-Glucose (R00801, EC 3.2.1.20, 3.2.1.26). Catalysed by alpha-glucosidase: WALSEDRAFT_30927, WALSEDRAFT_38547; beta-fructofuranosidase: WALSEDRAFT_64491.
- alpha,alpha-Trehalose <=> D-Glucose. alpha,alpha-Trehalose + H2O <=> 2 D-Glucose (R00010, EC 3.2.1.28). Catalysed by alpha,alpha-trehalase: WALSEDRAFT_22174, Ntp1_59509 (WALSEDRAFT_59509).
- UDP-glucose <=> alpha,alpha'-Trehalose 6-phosphate. UDP-glucose + alpha-D-Glucose 6-phosphate <=> UDP + alpha,alpha'-Trehalose 6-phosphate (R02737, EC 2.4.1.15). Catalysed by trehalose 6-phosphate synthase: tps1 (WALSEDRAFT_55351); trehalose 6-phosphate synthase/phosphatase: WALSEDRAFT_60513.
- alpha,alpha'-Trehalose 6-phosphate <=> alpha,alpha-Trehalose. alpha,alpha'-Trehalose 6-phosphate + H2O <=> alpha,alpha-Trehalose + Orthophosphate (R02778, EC 3.1.3.12). Catalysed by trehalose 6-phosphate synthase/phosphatase: WALSEDRAFT_60513.
- Cellobiose <=> D-Glucose. Cellobiose + H2O <=> 2 D-Glucose (R00306, EC 3.2.1.21). Catalysed by beta-glucosidase: WALSEDRAFT_21012, WALSEDRAFT_36704, WALSEDRAFT_59972, WALSEDRAFT_61368.
- Cellodextrin <=> Cellobiose. Cellodextrin + (n-2) H2O <=> (n-2) D-Glucose + Cellobiose (R02887, EC 3.2.1.21). Catalysed by beta-glucosidase: WALSEDRAFT_21012, WALSEDRAFT_36704, WALSEDRAFT_59972, WALSEDRAFT_61368.
- UDP-glucose <=> 1,3-beta-D-Glucan. UDP-glucose + 1,3-beta-D-Glucan <=> UDP + 1,3-beta-D-Glucan (R03118, EC 2.4.1.34). Catalysed by 1,3-beta-glucan synthase: WALSEDRAFT_32074, WALSEDRAFT_60061.
- 1,3-beta-D-Glucan <=> D-Glucose. 1,3-beta-D-Glucan + H2O <=> D-Glucose + 1,3-beta-D-Glucan (R00308, EC 3.2.1.58). Catalysed by glucan 1,3-beta-glucosidase: WALSEDRAFT_32390, WALSEDRAFT_34039, WALSEDRAFT_50317, WALSEDRAFT_59673, WALSEDRAFT_60653, WALSEDRAFT_61596, WALSEDRAFT_69973.
- beta-D-Glucoside <=> D-Glucose. beta-D-Glucoside + H2O <=> D-Glucose + ROH (R03527, EC 3.2.1.21). Catalysed by beta-glucosidase: WALSEDRAFT_21012, WALSEDRAFT_36704, WALSEDRAFT_59972, WALSEDRAFT_61368.
- D-Glucuronolactone <=> D-Glucarate. D-Glucuronolactone + NAD+ + 2 H2O <=> D-Glucarate + NADH + H+ (R02957, EC 1.2.1.3). Catalysed by aldehyde dehydrogenase (NAD+): WALSEDRAFT_31145, WALSEDRAFT_46613, WALSEDRAFT_54711.
- L-Xylulose <=> L-Arabitol. L-Arabitol + NAD+ <=> L-Xylulose + NADH + H+ (R01903, EC 1.1.1.12). Catalysed by L-arabinitol 4-dehydrogenase: WALSEDRAFT_60831.
- O-Succinyl-L-homoserine <=> 2-Oxobutanoate. O-Succinyl-L-homoserine + H2O <=> 2-Oxobutanoate + Succinate + Ammonia (R00999, EC 2.5.1.48). Catalysed by cystathionine gamma-synthase: WALSEDRAFT_63408.
- O-Succinyl-L-homoserine <=> L-Homocysteine. O-Succinyl-L-homoserine + Hydrogen sulfide <=> L-Homocysteine + Succinate (R01288, EC 2.5.1.48). Catalysed by cystathionine gamma-synthase: WALSEDRAFT_63408.
- Indole-3-acetaldehyde <=> Indole-3-acetate. Indole-3-acetaldehyde + NAD+ + H2O <=> Indole-3-acetate + NADH + H+ (R02678, EC 1.2.1.3). Catalysed by aldehyde dehydrogenase (NAD+): WALSEDRAFT_31145, WALSEDRAFT_46613, WALSEDRAFT_54711.
- L-Tryptophan <=> Indolepyruvate. L-Tryptophan + 2-Oxoglutarate <=> Indolepyruvate + L-Glutamate (R00684, EC 2.6.1.27). Catalysed by tryptophan aminotransferase: WALSEDRAFT_70869.
- L-Formylkynurenine <=> Formylanthranilate. L-Formylkynurenine + H2O <=> Formylanthranilate + L-Alanine (R03936, EC 3.7.1.3). Catalysed by kynureninase: WALSEDRAFT_60416.
- Anthranilate <=> L-Kynurenine. L-Kynurenine + H2O <=> Anthranilate + L-Alanine (R00987, EC 3.7.1.3). Catalysed by kynureninase: WALSEDRAFT_60416.
- L-Kynurenine <=> 4-(2-Aminophenyl)-2,4-dioxobutanoate. L-Kynurenine + 2-Oxoglutarate <=> 4-(2-Aminophenyl)-2,4-dioxobutanoate + L-Glutamate (R01956, EC 2.6.1.7). Catalysed by kynurenine aminotransferase: WALSEDRAFT_61441.
- 3-Hydroxyanthranilate <=> Cinnavalininate. 2 3-Hydroxyanthranilate + 4 Oxygen <=> Cinnavalininate + 2 Superoxide + 2 Hydrogen peroxide + 2 H+ (R02670, EC 1.11.1.6). Catalysed by catalase: WALSEDRAFT_65849.
- Nicotinate D-ribonucleotide <=> Nicotinate. Nicotinate D-ribonucleotide + Diphosphate + ADP + Orthophosphate <=> Nicotinate + 5-Phospho-alpha-D-ribose 1-diphosphate + ATP + H2O + H+ (R01724, EC 6.3.4.21). Catalysed by nicotinate phosphoribosyltransferase: WALSEDRAFT_32851.
- Nicotinate D-ribonucleotide <=> Deamino-NAD+. Deamino-NAD+ + H2O <=> AMP + Nicotinate D-ribonucleotide (R03004, EC 3.6.1.22). Catalysed by NAD+ diphosphatase: WALSEDRAFT_58319.
- Nicotinate D-ribonucleotide <=> Nicotinate D-ribonucleoside. Nicotinate D-ribonucleotide + H2O <=> Nicotinate D-ribonucleoside + Orthophosphate (R03346, EC 3.1.3.-). Catalysed by pyrimidine and pyridine-specific 5'-nucleotidase: WALSEDRAFT_43560.
- Nicotinate D-ribonucleoside <=> Nicotinate. Nicotinate D-ribonucleoside + Orthophosphate <=> Nicotinate + alpha-D-Ribose 1-phosphate + H+ (R02295, EC 2.4.2.1). Catalysed by purine-nucleoside phosphorylase: WALSEDRAFT_65587.
- Nicotinate D-ribonucleotide <=> Nicotinate D-ribonucleoside. Nicotinate D-ribonucleotide + ADP <=> Nicotinate D-ribonucleoside + ATP (R03347, EC 2.7.1.173). Catalysed by nicotinamide/nicotinate riboside kinase: WALSEDRAFT_60677.
- NAD+ <=> NADP+. ATP + NAD+ <=> ADP + NADP+ (R00104, EC 2.7.1.23). Catalysed by NAD+ kinase: WALSEDRAFT_59101.
- NAD+ <=> Nicotinamide. NAD+ + Histone N6-acetyl-L-lysine + H2O <=> Nicotinamide + Histone-L-lysine + O-Acetyl-ADP-ribose + H+ (R10633, EC 2.3.1.286). Catalysed by NAD-dependent protein deacetylase sirtuin 2: WALSEDRAFT_31899; NAD-dependent protein deacetylase/lipoamidase sirtuin 4: WALSEDRAFT_59445.
- NAD+ <=> Nicotinamide. NAD+ + Protein N6-acetyl-L-lysine + H2O <=> Nicotinamide + Protein lysine + O-Acetyl-ADP-ribose + H+ (R10634, EC 2.3.1.286). Catalysed by NAD-dependent protein deacetylase sirtuin 2: WALSEDRAFT_31899; NAD-dependent protein deacetylase/lipoamidase sirtuin 4: WALSEDRAFT_59445.
- dGDP <=> dGTP. dGTP + Pyruvate <=> dGDP + Phosphoenolpyruvate (R01858, EC 2.7.1.40). Catalysed by pyruvate kinase: WALSEDRAFT_60282.
- dGDP <=> dGMP. ATP + dGMP <=> ADP + dGDP (R02090, EC 2.7.4.8). Catalysed by guanylate kinase: WALSEDRAFT_60112.
- dCDP <=> dCMP. ATP + dCMP <=> ADP + dCDP (R01665, EC 2.7.4.14). Catalysed by UMP-CMP kinase: WALSEDRAFT_31767.
- Formate <=> CO2. Formate + NAD+ <=> H+ + CO2 + NADH (R00519, EC 1.17.1.9). Catalysed by formate dehydrogenase: WALSEDRAFT_15286.
- D-Arginine <=> 5-Guanidino-2-oxopentanoate. D-Arginine + H2O + Oxygen <=> 5-Guanidino-2-oxopentanoate + Ammonia + Hydrogen peroxide (R02923, EC 1.4.3.3). Catalysed by D-amino-acid oxidase: WALSEDRAFT_59073.
- Pyridoxal phosphate <=> Pyridoxamine phosphate. Pyridoxamine phosphate + H2O + Oxygen <=> Pyridoxal phosphate + Ammonia + Hydrogen peroxide (R00277, EC 1.4.3.5). Catalysed by pyridoxamine 5'-phosphate oxidase: WALSEDRAFT_64954.
- Pyridoxamine phosphate <=> Pyridoxamine. ATP + Pyridoxamine <=> ADP + Pyridoxamine phosphate (R02493, EC 2.7.1.35). Catalysed by pyridoxine kinase: WALSEDRAFT_60256.
- Pyridoxamine phosphate <=> Pyridoxamine. Pyridoxamine + Orthophosphate <=> Pyridoxamine phosphate + H2O (R02494, EC 3.1.3.74). Catalysed by pyridoxal phosphate phosphatase PHOSPHO2: WALSEDRAFT_61522.
- D-Gluconic acid <=> D-Glucono-1,5-lactone. D-Glucono-1,5-lactone + H2O <=> D-Gluconic acid (R01519, EC 3.1.1.17). Catalysed by gluconolactonase: WALSEDRAFT_31518.
- D-Gluconic acid <=> 6-Phospho-D-gluconate. ATP + D-Gluconic acid <=> ADP + 6-Phospho-D-gluconate (R01737, EC 2.7.1.12). Catalysed by gluconokinase: WALSEDRAFT_61145.
- 2-Dehydro-3-deoxy-D-gluconate <=> (4S)-4,6-Dihydroxy-2,5-dioxohexanoate. 2-Dehydro-3-deoxy-D-gluconate + NAD+ <=> (4S)-4,6-Dihydroxy-2,5-dioxohexanoate + NADH + H+ (R01542, EC 1.1.1.127). Catalysed by 2-dehydro-3-deoxy-D-gluconate 5-dehydrogenase: WALSEDRAFT_59638.
- O-Phospho-L-serine <=> L-Cysteine. O-Phospho-L-serine + Hydrogen sulfide <=> L-Cysteine + Orthophosphate (R07274, EC 2.5.1.47). Catalysed by cysteine synthase: WALSEDRAFT_55113, WALSEDRAFT_69075.
- Thiamine <=> 5-(2-Hydroxyethyl)-4-methylthiazole + 4-Amino-5-hydroxymethyl-2-methylpyrimidine. Thiamine + H2O <=> 4-Amino-5-hydroxymethyl-2-methylpyrimidine + 5-(2-Hydroxyethyl)-4-methylthiazole + H+ (R02133, EC 3.5.99.2). Catalysed by hydroxymethylpyrimidine/phosphomethylpyrimidine kinase / thiaminase: WALSEDRAFT_59758.
- 4-Amino-5-aminomethyl-2-methylpyrimidine <=> 4-Amino-5-hydroxymethyl-2-methylpyrimidine. 4-Amino-5-aminomethyl-2-methylpyrimidine + H2O <=> 4-Amino-5-hydroxymethyl-2-methylpyrimidine + Ammonia (R09993, EC 3.5.99.2). Catalysed by hydroxymethylpyrimidine/phosphomethylpyrimidine kinase / thiaminase: WALSEDRAFT_59758.
- Androstenedione <=> 5alpha-Androstane-3,17-dione. 5alpha-Androstane-3,17-dione + NADP+ <=> Androstenedione + NADPH + H+ (R10242, EC 1.3.1.22). Catalysed by 3-oxo-5-alpha-steroid 4-dehydrogenase 1: WALSEDRAFT_60732.
- Estrone <=> Estradiol-17beta. Estradiol-17beta + NAD+ <=> Estrone + NADH + H+ (R02352, EC 1.1.1.62). Catalysed by 17beta-estradiol 17-dehydrogenase / very-long-chain 3-oxoacyl-CoA reductase: WALSEDRAFT_60692.
- Estriol <=> 16alpha-Hydroxyestrone. Estriol + NAD+ <=> 16alpha-Hydroxyestrone + NADH + H+ (R04681, EC 1.1.1.62). Catalysed by 17beta-estradiol 17-dehydrogenase / very-long-chain 3-oxoacyl-CoA reductase: WALSEDRAFT_60692.
- Estriol <=> 16alpha-Hydroxyestrone. Estriol + NADP+ <=> 16alpha-Hydroxyestrone + NADPH + H+ (R04682, EC 1.1.1.62). Catalysed by 17beta-estradiol 17-dehydrogenase / very-long-chain 3-oxoacyl-CoA reductase: WALSEDRAFT_60692.
- Estrone <=> Estradiol-17beta. Estradiol-17beta + NADP+ <=> Estrone + NADPH + H+ (R02353, EC 1.1.1.62). Catalysed by 17beta-estradiol 17-dehydrogenase / very-long-chain 3-oxoacyl-CoA reductase: WALSEDRAFT_60692.
- dTMP <=> dTDP. dTDP + H2O <=> dTMP + Orthophosphate (R02092, EC 3.6.1.5). Catalysed by Golgi apyrase: WALSEDRAFT_66984.
- dTDP <=> dTTP. dTTP + H2O <=> dTDP + Orthophosphate (R02095, EC 3.6.1.5). Catalysed by Golgi apyrase: WALSEDRAFT_66984.
- Thymidine <=> dTMP. dTMP + H2O <=> Thymidine + Orthophosphate (R01569, EC 3.1.3.89). Catalysed by 5'-deoxynucleotidase: WALSEDRAFT_15985.
- 8-Amino-7-oxononanoate <=> 7,8-Diaminononanoate. Spermidine + 8-Amino-7-oxononanoate <=> N-(3-Aminopropyl)-4-aminobutanal + 7,8-Diaminononanoate (R13517, EC 2.6.1.127). Catalysed by bifunctional dethiobiotin synthetase / spermidine---8-amino-7-oxononanoate transaminase: WALSEDRAFT_52570.
- 7,8-Diaminononanoate <=> 8-Amino-7-(carboxyamino)nonanoate. 7,8-Diaminononanoate + CO2 <=> 8-Amino-7-(carboxyamino)nonanoate (R12933, EC 6.3.3.3). Catalysed by bifunctional dethiobiotin synthetase / spermidine---8-amino-7-oxononanoate transaminase: WALSEDRAFT_52570.
- Biotin <=> Biotinyl-5'-AMP. ATP + Biotin <=> Diphosphate + Biotinyl-5'-AMP (R01074, EC 6.3.4.10, 6.3.4.11, 6.3.4.15, 6.3.4.9). Catalysed by biotin---protein ligase: WALSEDRAFT_59378.
- Biotinyl-5'-AMP <=> Holo-[carboxylase]. Biotinyl-5'-AMP + Apo-[carboxylase] <=> AMP + Holo-[carboxylase] (R05145, EC 6.3.4.10, 6.3.4.11, 6.3.4.15, 6.3.4.9). Catalysed by biotin---protein ligase: WALSEDRAFT_59378.
- Urea <=> HCO3-. Urea + 2 H2O <=> HCO3- + 2 Ammonia (R13420, EC 3.5.1.5). Catalysed by urease: WALSEDRAFT_34262.
- HCO3- <=> CO2. HCO3- + H+ <=> CO2 + H2O (R10092, EC 4.2.1.1). Catalysed by carbonic anhydrase: WALSEDRAFT_33887.
- Maltose <=> D-Glucose. Maltose + H2O <=> 2 D-Glucose (R00028, EC 3.2.1.20). Catalysed by alpha-glucosidase: WALSEDRAFT_30927, WALSEDRAFT_38547.
- 4a-Hydroxytetrahydrobiopterin <=> Dihydrobiopterin. 4a-Hydroxytetrahydrobiopterin <=> Dihydrobiopterin + H2O (R04734, EC 4.2.1.96). Catalysed by 4a-hydroxytetrahydrobiopterin dehydratase: WALSEDRAFT_60375.
- Tetrahydrobiopterin <=> 7,8-Dihydrobiopterin. Tetrahydrobiopterin + NADP+ <=> 7,8-Dihydrobiopterin + NADPH + H+ (R11765, EC 1.5.1.3). Catalysed by dihydrofolate reductase: WALSEDRAFT_18824.
- Naringenin <=> Naringenin 7-O-beta-D-glucoside. Naringenin 7-O-beta-D-glucoside + H2O <=> Naringenin + beta-D-Glucose (R13081, EC 3.2.1.21). Catalysed by beta-glucosidase: WALSEDRAFT_21012, WALSEDRAFT_36704, WALSEDRAFT_59972, WALSEDRAFT_61368.
- Tyramine <=> 4-Hydroxyphenylacetaldehyde. Tyramine + H2O + Oxygen <=> 4-Hydroxyphenylacetaldehyde + Ammonia + Hydrogen peroxide (R02382, EC 1.4.3.21). Catalysed by primary-amine oxidase: WALSEDRAFT_16517, WALSEDRAFT_42854, WALSEDRAFT_59349.
- Very-long-chain acyl-CoA <=> Very-long-chain trans-2,3-dehydroacyl-CoA. Very-long-chain acyl-CoA + NADP+ <=> Very-long-chain trans-2,3-dehydroacyl-CoA + NADPH + H+ (R10828, EC 1.3.1.93). Catalysed by very-long-chain enoyl-CoA reductase: WALSEDRAFT_66778.
- 1,3-Diaminopropane <=> 3-Aminopropanal. 1,3-Diaminopropane + Oxygen + H2O <=> 3-Aminopropanal + Ammonia + Hydrogen peroxide (R03139, EC 1.4.3.21). Catalysed by primary-amine oxidase: WALSEDRAFT_16517, WALSEDRAFT_42854, WALSEDRAFT_59349.
- (S)-4-Hydroxymandelonitrile <=> Dhurrin. Dhurrin + H2O <=> (S)-4-Hydroxymandelonitrile + beta-D-Glucose (R10035, EC 3.2.1.21). Catalysed by beta-glucosidase: WALSEDRAFT_21012, WALSEDRAFT_36704, WALSEDRAFT_59972, WALSEDRAFT_61368.
- Sphinganine <=> Sphinganine 1-phosphate. ATP + Sphinganine <=> ADP + Sphinganine 1-phosphate (R02976, EC 2.7.1.91). Catalysed by sphingosine kinase: WALSEDRAFT_21414, WALSEDRAFT_61561.
- Sphinganine 1-phosphate <=> Ethanolamine phosphate. Sphinganine 1-phosphate <=> Ethanolamine phosphate + Hexadecanal (R02464, EC 4.1.2.27). Catalysed by sphinganine-1-phosphate aldolase: WALSEDRAFT_29699.
- Dihydroceramide <=> Phytoceramide. Dihydroceramide + 2 Ferrocytochrome b5 + Oxygen + 2 H+ <=> Phytoceramide + 2 Ferricytochrome b5 + H2O (R06526, EC 1.14.18.5). Catalysed by sphinganine C4-monooxygenase: WALSEDRAFT_40171.
- Sphinganine <=> Phytosphingosine. Sphinganine + 2 Ferrocytochrome b5 + Oxygen + 2 H+ <=> Phytosphingosine + 2 Ferricytochrome b5 + H2O (R06525, EC 1.14.18.5). Catalysed by sphinganine C4-monooxygenase: WALSEDRAFT_40171.
- Phytosphingosine <=> Phytoceramide. C26-CoA + Phytosphingosine <=> CoA + Phytoceramide (R06527, EC 2.3.1.297). Catalysed by very-long-chain ceramide synthase: WALSEDRAFT_51066, WALSEDRAFT_60068.
- N-Acylsphingosine <=> Sphingomyelin. Sphingomyelin + H2O <=> N-Acylsphingosine + Choline phosphate (R02541, EC 3.1.4.12). Catalysed by sphingomyelin phosphodiesterase 2: WALSEDRAFT_40159.
- S-(Hydroxymethyl)glutathione <=> S-Formylglutathione. S-(Hydroxymethyl)glutathione + NAD+ <=> S-Formylglutathione + NADH + H+ (R06983, EC 1.1.1.284). Catalysed by S-(hydroxymethyl)glutathione dehydrogenase / alcohol dehydrogenase: WALSEDRAFT_61422.
- S-Formylglutathione <=> Formate. S-Formylglutathione + H2O <=> Formate + Glutathione (R00527, EC 3.1.2.12). Catalysed by S-formylglutathione hydrolase: WALSEDRAFT_62254.
- Dopamine <=> 3,4-Dihydroxyphenylacetaldehyde. Dopamine + H2O + Oxygen <=> 3,4-Dihydroxyphenylacetaldehyde + Ammonia + Hydrogen peroxide (R04300, EC 1.4.3.21). Catalysed by primary-amine oxidase: WALSEDRAFT_16517, WALSEDRAFT_42854, WALSEDRAFT_59349.
- 5-Oxoproline <=> L-Glutamate. ATP + 5-Oxoproline + 2 H2O <=> ADP + Orthophosphate + L-Glutamate (R00251, EC 3.5.2.9). Catalysed by 5-oxoprolinase (ATP-hydrolysing): WALSEDRAFT_16551.
- Propanoate <=> Propanoyl-CoA. ATP + Propanoate + CoA <=> AMP + Diphosphate + Propanoyl-CoA (R00925, EC 6.2.1.1). Catalysed by acetyl-CoA synthetase: WALSEDRAFT_16000.
- Propanoate <=> Propanoyl phosphate. ATP + Propanoate <=> ADP + Propanoyl phosphate (R01353, EC 2.7.2.1). Catalysed by acetate kinase: WALSEDRAFT_54863.
- D-Tagatose 6-phosphate <=> D-Tagatose 1,6-bisphosphate. D-Tagatose 6-phosphate + ATP <=> D-Tagatose 1,6-bisphosphate + ADP (R03236, EC 2.7.1.11). Catalysed by 6-phosphofructokinase 1: WALSEDRAFT_34019.
- D-Tagatose 6-phosphate <=> D-Tagatose 1,6-bisphosphate. CTP + D-Tagatose 6-phosphate <=> CDP + D-Tagatose 1,6-bisphosphate (R03237, EC 2.7.1.11). Catalysed by 6-phosphofructokinase 1: WALSEDRAFT_34019.
- D-Tagatose 6-phosphate <=> D-Tagatose 1,6-bisphosphate. UTP + D-Tagatose 6-phosphate <=> UDP + D-Tagatose 1,6-bisphosphate (R03238, EC 2.7.1.11). Catalysed by 6-phosphofructokinase 1: WALSEDRAFT_34019.
- D-Tagatose 6-phosphate <=> D-Tagatose 1,6-bisphosphate. ITP + D-Tagatose 6-phosphate <=> IDP + D-Tagatose 1,6-bisphosphate (R03239, EC 2.7.1.11). Catalysed by 6-phosphofructokinase 1: WALSEDRAFT_34019.
- D-myo-Inositol 1,4,5-trisphosphate <=> 1D-myo-Inositol 1,4,5,6-tetrakisphosphate. ATP + D-myo-Inositol 1,4,5-trisphosphate <=> ADP + 1D-myo-Inositol 1,4,5,6-tetrakisphosphate (R05800, EC 2.7.1.151). Catalysed by inositol-polyphosphate multikinase: WALSEDRAFT_21780.
- 1D-myo-Inositol 1,4,5,6-tetrakisphosphate <=> 1D-myo-Inositol 1,3,4,5,6-pentakisphosphate. ATP + 1D-myo-Inositol 1,4,5,6-tetrakisphosphate <=> ADP + 1D-myo-Inositol 1,3,4,5,6-pentakisphosphate (R05801, EC 2.7.1.151). Catalysed by inositol-polyphosphate multikinase: WALSEDRAFT_21780.
- Glycerone <=> Glycerol. Glycerol + NADP+ <=> Glycerone + NADPH + H+ (R01039, EC 1.1.1.156). Catalysed by glycerol 2-dehydrogenase (NADP+): Gcy1p (WALSEDRAFT_28998), Gcy1p (WALSEDRAFT_32815).
- 4-Aminobutyraldehyde <=> 4-Aminobutanoate. 4-Aminobutyraldehyde + NADP+ + H2O <=> 4-Aminobutanoate + NADPH + H+ (R01986, EC 1.2.1.3). Catalysed by aldehyde dehydrogenase (NAD+): WALSEDRAFT_31145, WALSEDRAFT_46613, WALSEDRAFT_54711.
- 4-Aminobutyraldehyde <=> 4-Aminobutanoate. 4-Aminobutyraldehyde + NAD+ + H2O <=> 4-Aminobutanoate + NADH + H+ (R02549, EC 1.2.1.3). Catalysed by aldehyde dehydrogenase (NAD+): WALSEDRAFT_31145, WALSEDRAFT_46613, WALSEDRAFT_54711.
- N-Methylputrescine <=> 1-Methylpyrrolinium. N-Methylputrescine + Oxygen + H+ <=> 1-Methylpyrrolinium + Hydrogen peroxide + Ammonia (R04027, EC 1.4.3.21). Catalysed by primary-amine oxidase: WALSEDRAFT_16517, WALSEDRAFT_42854, WALSEDRAFT_59349.
- 5-Hydroxy-L-tryptophan <=> 5-Hydroxyindolepyruvate. 5-Hydroxy-L-tryptophan + 2-Oxoglutarate <=> 5-Hydroxyindolepyruvate + L-Glutamate (R02700, EC 2.6.1.27). Catalysed by tryptophan aminotransferase: WALSEDRAFT_70869.
- 5-Hydroxy-L-tryptophan <=> 5-Hydroxy-N-formylkynurenine. 5-Hydroxy-L-tryptophan + Oxygen <=> 5-Hydroxy-N-formylkynurenine (R02702, EC 1.13.11.52). Catalysed by indoleamine 2,3-dioxygenase: WALSEDRAFT_7644.
- 3,4-Dihydroxymandelaldehyde <=> 3,4-Dihydroxyphenylethyleneglycol. 3,4-Dihydroxyphenylethyleneglycol + NAD+ <=> 3,4-Dihydroxymandelaldehyde + NADH + H+ (R04880, EC 1.1.1.1). Catalysed by S-(hydroxymethyl)glutathione dehydrogenase / alcohol dehydrogenase: WALSEDRAFT_61422.
- L-Glutamate 5-semialdehyde <=> L-Glutamate. L-Glutamate 5-semialdehyde + NAD+ + H2O <=> L-Glutamate + NADH + H+ (R00245, EC 1.2.1.88). Catalysed by 1-pyrroline-5-carboxylate dehydrogenase: WALSEDRAFT_18398.
- 3'-Phosphoadenylyl sulfate <=> Adenylyl sulfate. 3'-Phosphoadenylyl sulfate + H2O <=> Adenylyl sulfate + Orthophosphate (R00508, EC 3.1.3.7). Catalysed by 3'(2'), 5'-bisphosphate nucleotidase: Met22p (WALSEDRAFT_27060).
- Raffinose <=> Sucrose. Raffinose + H2O <=> D-Galactose + Sucrose (R01103, EC 3.2.1.22). Catalysed by alpha-galactosidase: WALSEDRAFT_59422.
- Raffinose <=> Melibiose. Raffinose + H2O <=> Melibiose + D-Fructose (R02410, EC 3.2.1.26). Catalysed by beta-fructofuranosidase: WALSEDRAFT_64491.
- Melibiose <=> D-Glucose. Melibiose + H2O <=> D-Galactose + D-Glucose (R01101, EC 3.2.1.22). Catalysed by alpha-galactosidase: WALSEDRAFT_59422.
- Stachyose <=> D-Gal alpha 1->6D-Gal alpha 1->6D-Glucose. Stachyose + H2O <=> D-Gal alpha 1->6D-Gal alpha 1->6D-Glucose + D-Fructose (R03635, EC 3.2.1.26). Catalysed by beta-fructofuranosidase: WALSEDRAFT_64491.
- D-Gal alpha 1->6D-Gal alpha 1->6D-Glucose <=> D-Galactose. D-Gal alpha 1->6D-Gal alpha 1->6D-Glucose + H2O <=> D-Galactose + Melibiose (R05549, EC 3.2.1.22). Catalysed by alpha-galactosidase: WALSEDRAFT_59422.
- Raffinose <=> Stachyose. Stachyose + H2O <=> Raffinose + D-Galactose (R03634, EC 3.2.1.22). Catalysed by alpha-galactosidase: WALSEDRAFT_59422.
- 1-Alkyl-2-acylglycerol <=> 1-Alkyl-2-acylglycerophosphoethanolamine. CDP-ethanolamine + 1-Alkyl-2-acylglycerol <=> CMP + 1-Alkyl-2-acylglycerophosphoethanolamine (R06364, EC 2.7.8.1). Catalysed by ethanolaminephosphotransferase: WALSEDRAFT_69127.
- sn-Glycerol 3-phosphate <=> Glycerone phosphate. sn-Glycerol 3-phosphate + NAD+ <=> Glycerone phosphate + NADH + H+ (R00842, EC 1.1.1.8). Catalysed by glycerol-3-phosphate dehydrogenase (NAD+): GPD1/GPD2 (WALSEDRAFT_33541).
- sn-Glycerol 3-phosphate <=> Glycerol. ATP + Glycerol <=> ADP + sn-Glycerol 3-phosphate (R00847, EC 2.7.1.30). Catalysed by glycerol kinase: WALSEDRAFT_32146.
- sn-Glycerol 3-phosphate <=> Glycerone phosphate. sn-Glycerol 3-phosphate + FAD <=> Glycerone phosphate + FADH2 (R00848, EC 1.1.5.3). Catalysed by glycerol-3-phosphate dehydrogenase: WALSEDRAFT_34230.
- 2-Acetyl-1-alkyl-sn-glycero-3-phosphocholine <=> 1-Organyl-2-lyso-sn-glycero-3-phosphocholine. Acetyl-CoA + 1-Organyl-2-lyso-sn-glycero-3-phosphocholine <=> CoA + 2-Acetyl-1-alkyl-sn-glycero-3-phosphocholine (R03437, EC 2.3.1.67). Catalysed by lysophospholipid acyltransferase: WALSEDRAFT_60813.
- 2-Acetyl-1-alkyl-sn-glycero-3-phosphocholine <=> 1-Organyl-2-lyso-sn-glycero-3-phosphocholine. 2-Acetyl-1-alkyl-sn-glycero-3-phosphocholine + H2O <=> 1-Organyl-2-lyso-sn-glycero-3-phosphocholine + Acetate (R04452, EC 3.1.1.47). Catalysed by platelet-activating factor acetylhydrolase: WALSEDRAFT_69390; platelet-activating factor acetylhydrolase IB subunit alpha: WALSEDRAFT_51788.
- 1,2-Diacyl-sn-glycerol <=> Triacylglycerol. Phospholipid + 1,2-Diacyl-sn-glycerol <=> Lysophospholipid + Triacylglycerol (R05333, EC 2.3.1.158). Catalysed by phospholipid:diacylglycerol acyltransferase: WALSEDRAFT_59615.
- 1,2-Diacyl-sn-glycerol <=> Phosphatidate. CTP + 1,2-Diacyl-sn-glycerol <=> CDP + Phosphatidate (R09944, EC 2.7.1.174). Catalysed by diacylglycerol kinase (CTP): WALSEDRAFT_60470.
- N-Acetyl-D-glucosamine 6-phosphate <=> D-Glucosamine 6-phosphate. N-Acetyl-D-glucosamine 6-phosphate + H2O <=> D-Glucosamine 6-phosphate + Acetate (R02059, EC 3.5.1.25). Catalysed by N-acetylglucosamine-6-phosphate deacetylase: WALSEDRAFT_60335.
- cis-4-Hydroxy-D-proline <=> 1-Pyrroline-4-hydroxy-2-carboxylate. cis-4-Hydroxy-D-proline + Oxygen <=> 1-Pyrroline-4-hydroxy-2-carboxylate + Hydrogen peroxide (R04221, EC 1.4.3.3). Catalysed by D-amino-acid oxidase: WALSEDRAFT_59073.
- 3-(Methylthio)propanoate <=> 1,2-Dihydroxy-5-(methylthio)pent-1-en-3-one. 1,2-Dihydroxy-5-(methylthio)pent-1-en-3-one + Oxygen <=> 3-(Methylthio)propanoate + Formate + CO (R07363, EC 1.13.11.53). Catalysed by 1,2-dihydroxy-3-keto-5-methylthiopentene dioxygenase: WALSEDRAFT_47856.
- Ethylene oxide <=> Ethylene glycol. Ethylene oxide + H2O <=> Ethylene glycol (R05842, EC 3.3.2.10). Catalysed by soluble epoxide hydrolase / lipid-phosphate phosphatase: WALSEDRAFT_65881.
- Phytic acid <=> 1-Diphosinositol pentakisphosphate. ATP + Phytic acid <=> ADP + 1-Diphosinositol pentakisphosphate (R05799, EC 2.7.4.24). Catalysed by inositol-hexakisphosphate/diphosphoinositol-pentakisphosphate 1-kinase: WALSEDRAFT_59839.
- 1-Diphosinositol pentakisphosphate <=> 1D-myo-Inositol 1,5-bis(diphosphate) 2,3,4,6-tetrakisphosphate. ATP + 1-Diphosinositol pentakisphosphate <=> ADP + 1D-myo-Inositol 1,5-bis(diphosphate) 2,3,4,6-tetrakisphosphate (R10548, EC 2.7.4.21). Catalysed by inositol-hexakisphosphate 5-kinase: WALSEDRAFT_4034.
- Phytic acid <=> 5-PP-InsP5. ATP + Phytic acid <=> ADP + 5-PP-InsP5 (R09087, EC 2.7.4.21). Catalysed by inositol-hexakisphosphate 5-kinase: WALSEDRAFT_4034.
- 5-PP-InsP5 <=> 1D-myo-Inositol 1,5-bis(diphosphate) 2,3,4,6-tetrakisphosphate. ATP + 5-PP-InsP5 <=> ADP + 1D-myo-Inositol 1,5-bis(diphosphate) 2,3,4,6-tetrakisphosphate (R08964, EC 2.7.4.24). Catalysed by inositol-hexakisphosphate/diphosphoinositol-pentakisphosphate 1-kinase: WALSEDRAFT_59839.
- Lactosylceramide <=> Globotriaosylceramide. H2O + Globotriaosylceramide <=> D-Galactose + Lactosylceramide (R05961, EC 3.2.1.22). Catalysed by alpha-galactosidase: WALSEDRAFT_59422.
- Globotriaosylceramide <=> Globoside. H2O + Globoside <=> N-Acetyl-D-galactosamine + Globotriaosylceramide (R05963, EC 3.2.1.52). Catalysed by hexosaminidase: WALSEDRAFT_60918.
- GM3 <=> GM2. GM2 + H2O <=> GM3 + N-Acetyl-D-galactosamine (R06004, EC 3.2.1.52). Catalysed by hexosaminidase: WALSEDRAFT_60918.
- Phosphatidylethanolamine <=> Phosphatidate. Phosphatidylethanolamine + H2O <=> Ethanolamine + Phosphatidate (R02051, EC 3.1.4.4). Catalysed by phospholipase D1/2: WALSEDRAFT_60824.
- CDP-diacylglycerol <=> Phosphatidylglycerophosphate. CDP-diacylglycerol + sn-Glycerol 3-phosphate <=> CMP + Phosphatidylglycerophosphate (R01801, EC 2.7.8.5). Catalysed by CDP-diacylglycerol---glycerol-3-phosphate 3-phosphatidyltransferase: WALSEDRAFT_19993.
- Phosphatidylglycerophosphate <=> Phosphatidylglycerol. Phosphatidylglycerophosphate + H2O <=> Phosphatidylglycerol + Orthophosphate (R02029, EC 3.1.3.27). Catalysed by phosphatidylglycerophosphatase: WALSEDRAFT_8297.
- CDP-diacylglycerol + Phosphatidylglycerol <=> Cardiolipin. Phosphatidylglycerol + CDP-diacylglycerol <=> Cardiolipin + CMP (R02030, EC 2.7.8.41). Catalysed by cardiolipin synthase (CMP-forming): WALSEDRAFT_60094.
- D-Glucose 6-phosphate <=> D-Glucose. ATP + D-Glucose <=> ADP + D-Glucose 6-phosphate (R00299, EC 2.7.1.1). Catalysed by hexokinase: WALSEDRAFT_31679, WALSEDRAFT_33852.
- D-Glucose 6-phosphate <=> D-Fructose 6-phosphate (R00771, EC 5.3.1.9). Catalysed by glucose-6-phosphate isomerase: WALSEDRAFT_53555.
- D-Glucose 6-phosphate <=> 1D-myo-Inositol 3-phosphate (R07324, EC 5.5.1.4). Catalysed by myo-inositol-1-phosphate synthase: WALSEDRAFT_31187.
- D-Ornithine <=> 5-Amino-2-oxopentanoic acid. D-Ornithine + H2O + Oxygen <=> 5-Amino-2-oxopentanoic acid + Ammonia + Hydrogen peroxide (R02457, EC 1.4.3.3). Catalysed by D-amino-acid oxidase: WALSEDRAFT_59073.
- D-Ornithine <=> D-Arginine. D-Arginine + H2O <=> D-Ornithine + Urea (R02458, EC 3.5.3.10). Catalysed by guanidinobutyrase / D-arginase: WALSEDRAFT_65644.
- Lactosylceramide sulfate <=> Gangliotriaosylceramide-II3 sulfate. Gangliotriaosylceramide-II3 sulfate + H2O <=> Lactosylceramide sulfate + N-Acetyl-D-galactosamine (R12963, EC 3.2.1.52). Catalysed by hexosaminidase: WALSEDRAFT_60918.
- Glutathione <=> Cys-Gly. Glutathione + H2O <=> Cys-Gly + L-Glutamate (R00494, EC 3.4.19.13). Catalysed by gamma-glutamyltranspeptidase / glutathione hydrolase: WALSEDRAFT_32959, WALSEDRAFT_60389; gamma-glutamyltranspeptidase / glutathione hydrolase / leukotriene-C4 hydrolase: WALSEDRAFT_65470.
- Cys-Gly <=> Glycine + L-Cysteine. Cys-Gly + H2O <=> L-Cysteine + Glycine (R00899, EC 3.4.11.1). Catalysed by cytosol aminopeptidase: WALSEDRAFT_32687.

Name of this pathway: Metabolic pathways - Wallemia mellicola
KEGG pathway wse01100
